Xylene degradation in an organism that the file does not name
Subsystem of halo_keggmodel_40 (Halo-GEM), a genome-scale metabolic model of an organism that the file does not name. It holds 7 reactions and 5 genes.

1. acetaldehyde:NAD+ oxidoreductase (CoA-acetylating) (R00228), EC 1.2.1.10
   NAD+ + CoA + Acetaldehyde ⇌ NADH + Acetyl-CoA + H+  (system)
   Genes: g2371
   Note: Included by getKEGGModelFromOrganism (using HMMs)

2. 4-hydroxy-2-oxopentanoate pyruvate-lyase (acetaldehyde-forming) (R00750), EC 4.1.3.39
   Pyruvate + Acetaldehyde ⇌ 4-Hydroxy-2-oxopentanoate  (system)
   Genes: g2372
   Note: Included by getKEGGModelFromOrganism (using HMMs)

3. 4-hydroxy-2-oxopentanoate hydro-lyase (2-oxopent-4-enoate-forming) (R02601), EC 4.2.1.80
   H2O + 2-Hydroxy-2,4-pentadienoate ⇌ 4-Hydroxy-2-oxopentanoate  (system)
   Genes: g2370
   Note: Included by getKEGGModelFromOrganism (using HMMs)

4. 4-hydroxy-2-oxohexanoate pyruvate-lyase (propanal-forming) (R05298), EC 4.1.3.43
   Pyruvate + Propanal ⇌ 4-Hydroxy-2-oxohexanoic acid  (system)
   Genes: g2372
   Note: Included by getKEGGModelFromOrganism (using HMMs)

5. 2-hydroxy-5-methyl-cis,cis-muconic semialdehyde:NAD+ 6-oxidoreductase (R05353), EC 1.2.1.85
   H2O + NAD+ + 2-Hydroxy-5-methyl-cis,cis-muconic semialdehyde ⇌ NADH + H+ + 2-Hydroxy-5-methyl-cis,cis-muconate  (system)
   Genes: g2369
   Note: Included by getKEGGModelFromOrganism (using HMMs)

6. 2-Oxo-5-methyl-cis-muconate carboxy-lyase (R05374), EC 4.1.1.77
   2-Oxo-5-methyl-cis-muconate ⇌ CO2 + 2-Hydroxy-cis-hex-2,4-dienoate  (system)
   Genes: g2373
   Note: Included by getKEGGModelFromOrganism (using HMMs)

7. propanal:NAD+ oxidoreductase (CoA-propanoylating) (R09097), EC 1.2.1.87
   NAD+ + CoA + Propanal ⇌ NADH + H+ + Propanoyl-CoA  (system)
   Genes: g2371
   Note: Included by getKEGGModelFromOrganism (using HMMs)